methylerythritol phosphate pathway I in an organism or community that the file does not name
Subsystem of GCA_900537995.1 (dienerlab/2026_strain_course), a genome-scale metabolic model of an organism or community that the file does not name. It holds 14 reactions and 8 genes.

reaction | equation | compartment | EC | gene rule | PMID
CTP: 2-C-Methyl-D-erythritol 4-phosphate cytidylyltransferase | CTP + 2-C-methyl-D-erythritol4-phosphate <-> PPi + 4--cytidine5-diphospho-2-C-methyl-D-erythritol | cytosol | 2.7.7.60 | LR027880_1_3254 | -
ATP:4-(Cytidine 5'-diphospho)-2-C-methyl-D-erythritol 2-phosphotransferase | ATP + 4--cytidine5-diphospho-2-C-methyl-D-erythritol -> H+ + ADP + 2-phospho-4--cytidine5-diphospho-2-C-methyl-D-erythritol | cytosol | 2.7.1.148 | LR027880_1_3169 | -
2-Phospho-4-(cytidine 5'-diphospho)-2-C-methyl-D-erythritol CMP-lyase (cyclizing) | 2-phospho-4--cytidine5-diphospho-2-C-methyl-D-erythritol -> CMP + 2-C-methyl-D-erythritol2-4-cyclodiphosphate | cytosol | 4.6.1.12 | LR027880_1_3069 | -
2C-methyl-D-erythritol 2,4 cyclodiphosphate dehydratase | H+ + NADH + 2-C-methyl-D-erythritol2-4-cyclodiphosphate -> H2O + NAD + 1-Hydroxy-2-methyl-2-butenyl 4-diphosphate | cytosol | 1.17.7.3 | LR027880_1_2111 | -
isopentenyl-diphosphate:NAD(P)+ oxidoreductase | H+ + NADPH + 1-Hydroxy-2-methyl-2-butenyl 4-diphosphate -> H2O + NADP + Isopentenyldiphosphate | cytosol | 1.17.7.4 | LR027880_1_2064 | -
Isopentenyl-diphosphate delta3-delta2-isomerase | Isopentenyldiphosphate <-> DMAPP | cytosol | 5.3.3.2 | - | -
1-hydroxy-2-methyl-2-(E)-butenyl 4-diphosphate reductase (dmpp) | H2O + NAD + DMAPP -> H+ + NADH + 1-Hydroxy-2-methyl-2-butenyl 4-diphosphate | cytosol | 1.17.7.4 | LR027880_1_2064 | -
dimethyallyl diphosphate:NADP+ oxidoreductase | H+ + NADPH + 1-Hydroxy-2-methyl-2-butenyl 4-diphosphate -> H2O + NADP + DMAPP | cytosol | 1.17.7.4 | LR027880_1_2064 | -
isopentenyl-diphosphate:NAD+ oxidoreductase | H+ + NADH + 1-Hydroxy-2-methyl-2-butenyl 4-diphosphate -> H2O + NAD + Isopentenyldiphosphate | cytosol | 1.17.7.4 | LR027880_1_2064 | -
(E)-4-hydroxy-3-methylbut-2-enyl-diphosphate synthase | 2 H+ + 2-C-methyl-D-erythritol2-4-cyclodiphosphate + 2 Reducedferredoxin -> H2O + 1-Hydroxy-2-methyl-2-butenyl 4-diphosphate + 2 Oxidizedferredoxin | cytosol | 1.17.7.3 | LR027880_1_2111 | -
1-Deoxy-D-xylulose-5-phosphate pyruvate-lyase (carboxylating) | H+ + Pyruvate + Glyceraldehyde3-phosphate -> CO2 + 1-deoxy-D-xylulose5-phosphate | cytosol | 2.2.1.7 | LR027880_1_1700 | -
1-Deoxy-D-xylulose-5-phosphate isomeroreductase | NADP + 2-C-methyl-D-erythritol4-phosphate <-> H+ + NADPH + 1-deoxy-D-xylulose5-phosphate | cytosol | 1.1.1.267 | LR027880_1_2113 | -
dTDP-4-amino-4,6-dideoxy-D-glucose acetyltransferase | Acetyl-CoA + dTDP-4-amino-4,6-dideoxy-D-galactose -> H+ + CoA + dTDP-4-acetamido-4,6-dideoxy-D-galactose | cytosol | 4.6.1.12 | LR027880_1_3069 or LR027880_1_311 | -
Isopentenyl phosphate isomerase | Isopentenyl phosphate <-> DMAP | cytosol | 5.3.3.2 | - | -